A KEGG organism pathway
Organism: Alteromonas mediterranea U4 (Prokaryotes > Bacteria > other Gammaproteobacteria > Alteromonas)
Genes are placed on KEGG's reference pathway by orthology. The organism may not use every step.

Reaction sequence 1:
Step 1: Acetyl-CoA + Oxaloacetate <=> Citrate. Citrate + CoA <=> Acetyl-CoA + H2O + Oxaloacetate (R00351, EC 2.3.3.1, 2.3.3.5). Catalysed by citrate synthase: I607_09120; 2-methylcitrate synthase: I607_14925.
Step 2: Citrate <=> Isocitrate. Citrate <=> cis-Aconitate + H2O (R01325, EC 4.2.1.3). Catalysed by aconitate hydratase: I607_01960; aconitate hydratase 2 / 2-methylisocitrate dehydratase: I607_03520, I607_03550. Then: Isocitrate <=> cis-Aconitate + H2O (R01900, EC 4.2.1.3). Catalysed by aconitate hydratase: I607_01960; aconitate hydratase 2 / 2-methylisocitrate dehydratase: I607_03520, I607_03550. Alternatively: Citrate <=> Isocitrate (R01324, EC 4.2.1.3). Catalysed by aconitate hydratase: I607_01960; aconitate hydratase 2 / 2-methylisocitrate dehydratase: I607_03520, I607_03550.
Step 3: Isocitrate => 2-Oxoglutarate. Isocitrate + NADP+ <=> Oxalosuccinate + NADPH + H+ (R01899, EC 1.1.1.42). Catalysed by isocitrate dehydrogenase: I607_08520. Then: Oxalosuccinate <=> 2-Oxoglutarate + CO2 (R00268, EC 1.1.1.42). Catalysed by isocitrate dehydrogenase: I607_08520. Alternatively: Isocitrate + NADP+ <=> 2-Oxoglutarate + CO2 + NADPH + H+ (R00267, EC 1.1.1.42). Catalysed by isocitrate dehydrogenase: I607_08520. Alternatively: Isocitrate + NAD+ <=> 2-Oxoglutarate + CO2 + NADH + H+ (R00709, EC 1.1.1.41). Catalysed by isocitrate dehydrogenase (NAD+): I607_04505.
Step 4: 2-Oxoglutarate + Enzyme N6-(lipoyl)lysine => [Dihydrolipoyllysine-residue succinyltransferase] S-succinyldihydrolipoyllysine. 2-Oxoglutarate + Thiamin diphosphate <=> 3-Carboxy-1-hydroxypropyl-ThPP + CO2 (R00621, EC 1.2.4.2). Catalysed by 2-oxoglutarate dehydrogenase E1 component: sucA (I607_09145). Then: 3-Carboxy-1-hydroxypropyl-ThPP + Enzyme N6-(lipoyl)lysine <=> [Dihydrolipoyllysine-residue succinyltransferase] S-succinyldihydrolipoyllysine + Thiamin diphosphate (R03316, EC 1.2.4.2). Catalysed by 2-oxoglutarate dehydrogenase E1 component: sucA. Alternatively: 2-Oxoglutarate + Enzyme N6-(lipoyl)lysine <=> [Dihydrolipoyllysine-residue succinyltransferase] S-succinyldihydrolipoyllysine + CO2 (R01700, EC 1.2.4.2). Catalysed by 2-oxoglutarate dehydrogenase E1 component: sucA.
Step 5: [Dihydrolipoyllysine-residue succinyltransferase] S-succinyldihydrolipoyllysine <=> Succinyl-CoA + Enzyme N6-(dihydrolipoyl)lysine. Succinyl-CoA + Enzyme N6-(dihydrolipoyl)lysine <=> CoA + [Dihydrolipoyllysine-residue succinyltransferase] S-succinyldihydrolipoyllysine (R02570, EC 2.3.1.61). Catalysed by 2-oxoglutarate dehydrogenase E2 component (dihydrolipoamide succinyltransferase): I607_09150.
Step 6: Enzyme N6-(dihydrolipoyl)lysine <=> Enzyme N6-(lipoyl)lysine. Enzyme N6-(dihydrolipoyl)lysine + NAD+ <=> Enzyme N6-(lipoyl)lysine + NADH + H+ (R07618, EC 1.8.1.4). Catalysed by dihydrolipoyl dehydrogenase: I607_09870, I607_14280.
Step 7: Succinyl-CoA <=> Succinate. ATP + Succinate + CoA <=> ADP + Orthophosphate + Succinyl-CoA (R00405, EC 6.2.1.5). Catalysed by succinyl-CoA synthetase alpha subunit: I607_09160; succinyl-CoA synthetase beta subunit: I607_09155.
Step 8: Succinate <=> Fumarate. Quinone + Succinate <=> Hydroquinone + Fumarate (R02164, EC 1.3.5.1). Catalysed by succinate dehydrogenase flavoprotein subunit: sdhA (I607_09135); succinate dehydrogenase iron-sulfur subunit: I607_09140; succinate dehydrogenase cytochrome b subunit: I607_09125; succinate dehydrogenase membrane anchor subunit: I607_09130.
Step 9: Fumarate <=> (S)-Malate. (S)-Malate <=> Fumarate + H2O (R01082, EC 4.2.1.2). Catalysed by fumarate hydratase, class I: I607_09610; fumarate hydratase, class II: I607_15135.
Step 10: (S)-Malate <=> Oxaloacetate. (S)-Malate + NAD+ <=> Oxaloacetate + NADH + H+ (R00342, EC 1.1.1.37). Catalysed by malate dehydrogenase: I607_16440.

Reaction sequence 2:
Step 1: Pyruvate + Thiamin diphosphate => 2-(alpha-Hydroxyethyl)thiamine diphosphate. Pyruvate + Thiamin diphosphate <=> 2-(alpha-Hydroxyethyl)thiamine diphosphate + CO2 (R00014, EC 1.2.4.1). Catalysed by pyruvate dehydrogenase E1 component: aceE (I607_14290).
Step 2: 2-(alpha-Hydroxyethyl)thiamine diphosphate + Enzyme N6-(lipoyl)lysine <=> [Dihydrolipoyllysine-residue acetyltransferase] S-acetyldihydrolipoyllysine + Thiamin diphosphate (R03270, EC 1.2.4.1). Catalysed by pyruvate dehydrogenase E1 component: aceE.
Step 3: [Dihydrolipoyllysine-residue acetyltransferase] S-acetyldihydrolipoyllysine <=> Acetyl-CoA + Enzyme N6-(dihydrolipoyl)lysine. Acetyl-CoA + Enzyme N6-(dihydrolipoyl)lysine <=> CoA + [Dihydrolipoyllysine-residue acetyltransferase] S-acetyldihydrolipoyllysine (R02569, EC 2.3.1.12). Catalysed by pyruvate dehydrogenase E2 component (dihydrolipoyllysine-residue acetyltransferase): I607_14285.
Alternative to steps 1-3: Pyruvate => Acetyl-CoA. Pyruvate + CoA + NAD+ <=> Acetyl-CoA + CO2 + NADH + H+ (R00209, EC 1.2.1.104). Catalysed by pyruvate dehydrogenase E1 component: aceE; dihydrolipoyl dehydrogenase: I607_09870, I607_14280; pyruvate dehydrogenase E2 component (dihydrolipoyllysine-residue acetyltransferase): I607_14285.
Step 4: Enzyme N6-(dihydrolipoyl)lysine <=> Enzyme N6-(lipoyl)lysine. Reaction R07618 (I607_09870, I607_14280), as in step 6 of reaction sequence 1.

Further reactions:
Oxaloacetate => Phosphoenolpyruvate. ATP + Oxaloacetate <=> ADP + Phosphoenolpyruvate + CO2 (R00341, EC 4.1.1.49). Catalysed by phosphoenolpyruvate carboxykinase (ATP): I607_18475.

This pathway is Citrate cycle (TCA cycle) - Alteromonas mediterranea U4.
KEGG pathway amal00020
Class: Metabolism > Carbohydrate metabolism

The citrate cycle (TCA cycle, Krebs cycle) is an important aerobic pathway for the final steps of the oxidation of carbohydrates and fatty acids. The cycle starts with acetyl-CoA, the activated form of acetate, derived from glycolysis and pyruvate oxidation for carbohydrates and from beta oxidation of fatty acids. The two-carbon acetyl group in acetyl-CoA is transferred to the four-carbon compound of oxaloacetate to form the six-carbon compound of citrate. In a series of reactions two carbons in citrate are oxidized to CO2 and the reaction pathway supplies NADH for use in the oxidative phosphorylation and other metabolic processes. The pathway also supplies important precursor metabolites including 2-oxoglutarate. At the end of the cycle the remaining four-carbon part is transformed back to oxaloacetate. According to the genome sequence data, many organisms seem to lack genes for the full cycle, but contain genes for specific segments.

Modules complete in this genome:
Citrate cycle, first carbon oxidation, oxaloacetate => 2-oxoglutarate (M00010)
Citrate cycle, second carbon oxidation, 2-oxoglutarate => oxaloacetate (M00011)
Gluconeogenesis, oxaloacetate => fructose-6P (M00003)
Citrate cycle (TCA cycle, Krebs cycle) (M00009)
Pyruvate oxidation, pyruvate => acetyl-CoA (M00307)
Methylcitrate cycle (M00982)
